One subsystem of Path2Models BMID000000140752, a genome-scale metabolic model of Streptococcus infantarius (strain CJ18): 1 reaction and 1 gene.
The model assigns no subsystems; reactions are grouped by the KEGG pathway of their KEGG reaction, so a group may be only a fragment of its pathway. Arrows are two-way because the pipeline did not curate directions.

1. delta2-isopentenyl-diphosphate:tRNA isopentenyltransferase, EC 2.5.1.75, 2.5.1.8
   Dimethylallyl diphosphate + polynucleotide ⇌ diphosphate(3-) + tRNA containing 6-isopentenyladenosine  (intracellular)
   Genes: Sinf_0633

Subsystem: Zeatin biosynthesis